# Metabolic pathways - Priestia filamentosa (part 8 of 9)
KEGG pathway beo01100
Organism: Priestia filamentosa (Prokaryotes > Bacteria > Bacilli > Priestia)
The steps and any description are KEGG's general ones. This genome's genes are matched to them by orthology.

Further reactions
- NAD+ <=> Nicotinamide. NAD+ + Protein N6-acetyl-L-lysine + H2O <=> Nicotinamide + Protein lysine + O-Acetyl-ADP-ribose + H+ (R10634, EC 2.3.1.286). Catalysed by NAD-dependent protein deacetylase/lipoamidase: BEH_06375.
- dGDP <=> dGTP. dGTP + Pyruvate <=> dGDP + Phosphoenolpyruvate (R01858, EC 2.7.1.40). Catalysed by pyruvate kinase: BEH_06920, BEH_21175.
- dGDP <=> dGMP. ATP + dGMP <=> ADP + dGDP (R02090, EC 2.7.4.8). Catalysed by guanylate kinase: BEH_18460.
- dCDP <=> dCMP. ATP + dCMP <=> ADP + dCDP (R01665, EC 2.7.4.25). Catalysed by CMP/dCMP kinase: BEH_18945.
- 4-Methyl-2-oxopentanoate <=> L-Leucine. L-Leucine + H2O + NAD+ <=> 4-Methyl-2-oxopentanoate + Ammonia + NADH + H+ (R01088, EC 1.4.1.9). Catalysed by leucine dehydrogenase: BEH_19445.
- Links Enzyme N6-(lipoyl)lysine + 4-Methyl-2-oxopentanoate and [Dihydrolipoyllysine-residue (2-methylpropanoyl)transferase] S-(3-methylbutanoyl)dihydrolipoyllysine. 4-Methyl-2-oxopentanoate + Enzyme N6-(lipoyl)lysine <=> [Dihydrolipoyllysine-residue (2-methylpropanoyl)transferase] S-(3-methylbutanoyl)dihydrolipoyllysine + CO2 (R01702, EC 1.2.4.4). Catalysed by 2-oxoisovalerate dehydrogenase E1 component subunit alpha: BEH_00945, BEH_19430; 2-oxoisovalerate dehydrogenase E1 component subunit beta: BEH_00950, BEH_19425.
- L-Alanine <=> Pyruvate. L-Alanine + NAD+ + H2O <=> Pyruvate + Ammonia + NADH + H+ (R00396, EC 1.4.1.1). Catalysed by alanine dehydrogenase: BEH_08290, BEH_23740.
- L-Alanine <=> D-Alanine (R00401, EC 5.1.1.1). Catalysed by alanine racemase: BEH_01405.
- 2,3-Dihydroxytoluene <=> 2-Hydroxy-6-keto-2,4-heptadienoate. 2,3-Dihydroxytoluene + Oxygen <=> 2-Hydroxy-6-keto-2,4-heptadienoate (R04089, EC 1.13.11.2). Catalysed by catechol 2,3-dioxygenase: BEH_19475.
- Formate <=> CO2. Formate + NAD+ <=> H+ + CO2 + NADH (R00519, EC 1.17.1.9). Catalysed by formate dehydrogenase major subunit: BEH_12250.
- N(omega)-Hydroxyarginine <=> Nitric oxide. 2 N(omega)-Hydroxyarginine + Reduced flavodoxin + 2 Oxygen <=> 2 L-Citrulline + 2 Nitric oxide + Oxidized flavodoxin + 2 H2O (R11713, EC 1.14.14.47). Catalysed by nitric-oxide synthase, bacterial: BEH_02605.
- 4-Guanidinobutanamide <=> 4-Guanidinobutanoate. 4-Guanidinobutanamide + H2O <=> 4-Guanidinobutanoate + Ammonia (R03180, EC 3.5.1.4). Catalysed by amidase: BEH_02070, BEH_03035.
- D-Arginine <=> 5-Guanidino-2-oxopentanoate. D-Arginine + 2-Oxo acid <=> 5-Guanidino-2-oxopentanoate + D-Amino acid (R02924, EC 2.6.1.21). Catalysed by D-alanine transaminase: BEH_06240.
- L-Arginine <=> N(omega)-Hydroxyarginine. 2 L-Arginine + 2 Reduced flavodoxin + 2 Oxygen <=> 2 N(omega)-Hydroxyarginine + 2 Oxidized flavodoxin + 2 H2O (R11712, EC 1.14.14.47). Catalysed by nitric-oxide synthase, bacterial: BEH_02605.
- L-Citrulline <=> L-Arginine. 2 L-Arginine + 3 Reduced flavodoxin + 4 Oxygen <=> 2 L-Citrulline + 2 Nitric oxide + 3 Oxidized flavodoxin + 4 H2O (R11711, EC 1.14.14.47). Catalysed by nitric-oxide synthase, bacterial: BEH_02605.
- Indole <=> L-Tryptophan. L-Serine + Indole <=> L-Tryptophan + H2O (R00674, EC 4.2.1.20). Catalysed by tryptophan synthase alpha chain: BEH_18820; tryptophan synthase beta chain: BEH_18825.
- Pyridoxamine phosphate <=> Pyridoxamine. ATP + Pyridoxamine <=> ADP + Pyridoxamine phosphate (R02493, EC 2.7.1.35). Catalysed by pyridoxine kinase: BEH_23745.
- D-Glucono-1,5-lactone <=> beta-D-Glucose. beta-D-Glucose + NAD+ <=> D-Glucono-1,5-lactone + NADH + H+ (R01520, EC 1.1.1.47). Catalysed by glucose 1-dehydrogenase: BEH_02020, BEH_05110.
- D-Glucono-1,5-lactone <=> beta-D-Glucose. beta-D-Glucose + NADP+ <=> D-Glucono-1,5-lactone + NADPH + H+ (R01521, EC 1.1.1.47). Catalysed by glucose 1-dehydrogenase: BEH_02020, BEH_05110.
- D-Gluconic acid <=> 6-Phospho-D-gluconate. ATP + D-Gluconic acid <=> ADP + 6-Phospho-D-gluconate (R01737, EC 2.7.1.12). Catalysed by gluconokinase: BEH_23810.
- 2-Dehydro-3-deoxy-D-gluconate <=> (4S)-4,6-Dihydroxy-2,5-dioxohexanoate. 2-Dehydro-3-deoxy-D-gluconate + NAD+ <=> (4S)-4,6-Dihydroxy-2,5-dioxohexanoate + NADH + H+ (R01542, EC 1.1.1.127). Catalysed by 2-dehydro-3-deoxy-D-gluconate 5-dehydrogenase: BEH_05715, BEH_08935.
- O-Phospho-L-serine <=> L-Cysteine. O-Phospho-L-serine + Hydrogen sulfide <=> L-Cysteine + Orthophosphate (R07274, EC 2.5.1.47). Catalysed by cysteine synthase: BEH_00480, BEH_21480.
- Thiamine <=> 5-(2-Hydroxyethyl)-4-methylthiazole + 4-Amino-5-hydroxymethyl-2-methylpyrimidine. Thiamine + H2O <=> 4-Amino-5-hydroxymethyl-2-methylpyrimidine + 5-(2-Hydroxyethyl)-4-methylthiazole + H+ (R02133, EC 3.5.99.2). Catalysed by thiaminase (transcriptional activator TenA): BEH_07010, BEH_23025.
- N-Formyl-4-amino-5-aminomethyl-2-methylpyrimidine <=> 4-Amino-5-aminomethyl-2-methylpyrimidine. N-Formyl-4-amino-5-aminomethyl-2-methylpyrimidine + H2O <=> 4-Amino-5-aminomethyl-2-methylpyrimidine + Formate (R11313, EC 3.5.1.-). Catalysed by formylaminopyrimidine deformylase: BEH_23030.
- 4-Amino-5-aminomethyl-2-methylpyrimidine <=> 4-Amino-5-hydroxymethyl-2-methylpyrimidine. 4-Amino-5-aminomethyl-2-methylpyrimidine + H2O <=> 4-Amino-5-hydroxymethyl-2-methylpyrimidine + Ammonia (R09993, EC 3.5.99.2). Catalysed by thiaminase (transcriptional activator TenA): BEH_07010, BEH_23025.
- Thymine <=> Thymidine. Thymidine + Orthophosphate <=> Thymine + 2-Deoxy-D-ribose 1-phosphate (R01570, EC 2.4.2.2). Catalysed by pyrimidine-nucleoside phosphorylase: deoA.
- Thymidine <=> dTMP. ATP + Thymidine <=> ADP + dTMP (R01567, EC 2.7.1.21). Catalysed by thymidine kinase: BEH_23490.
- dTTP <=> dTMP. dTTP + H2O <=> dTMP + Diphosphate (R11323, EC 3.6.1.-). Catalysed by nucleoside triphosphate pyrophosphatase: BEH_20620.
- Thymidine <=> dTMP. dTMP + H2O <=> Thymidine + Orthophosphate (R01569, EC 3.1.3.5). Catalysed by 5'-nucleotidase: BEH_01840, BEH_06365; 5'/3'-nucleotidase: BEH_04160; 5'-nucleotidase / UDP-sugar diphosphatase: BEH_04950.
- 7,8-Diaminononanoate <=> 8-Amino-7-(carboxyamino)nonanoate. 7,8-Diaminononanoate + CO2 <=> 8-Amino-7-(carboxyamino)nonanoate (R12933, EC 6.3.3.3). Catalysed by dethiobiotin synthetase: BEH_11245.
- 3-Hydroxypimeloyl-CoA <=> 3-Oxopimeloyl-CoA. 3-Hydroxypimeloyl-CoA + NAD+ <=> 3-Oxopimeloyl-CoA + NADH + H+ (R05305, EC 1.1.1.35). Catalysed by 3-hydroxyacyl-CoA dehydrogenase: BEH_22430.
- 3-Oxopimeloyl-CoA <=> Glutaryl-CoA. 3-Oxopimeloyl-CoA + CoA <=> Glutaryl-CoA + Acetyl-CoA (R05586, EC 2.3.1.16). Catalysed by acetyl-CoA acyltransferase: BEH_22425.
- Biotin <=> Biotinyl-5'-AMP. ATP + Biotin <=> Diphosphate + Biotinyl-5'-AMP (R01074, EC 6.3.4.15). Catalysed by BirA family transcriptional regulator, biotin operon repressor / biotin---[acetyl-CoA-carboxylase] ligase: BEH_05430.
- Biotinyl-5'-AMP <=> Holo-[carboxylase]. Biotinyl-5'-AMP + Apo-[carboxylase] <=> AMP + Holo-[carboxylase] (R05145, EC 6.3.4.15). Catalysed by BirA family transcriptional regulator, biotin operon repressor / biotin---[acetyl-CoA-carboxylase] ligase: BEH_05430.
- Allantoate <=> (S)-Ureidoglycine. Allantoate + H2O <=> (S)-Ureidoglycine + Ammonia + CO2 (R02423, EC 3.5.3.9). Catalysed by allantoate deiminase: BEH_02055.
- Urea <=> HCO3-. Urea + 2 H2O <=> HCO3- + 2 Ammonia (R13420, EC 3.5.1.5). Catalysed by urease subunit beta: BEH_11530; urease subunit gamma: BEH_11525.
- HCO3- <=> CO2. HCO3- + H+ <=> CO2 + H2O (R10092, EC 4.2.1.1). Catalysed by carbonic anhydrase: BEH_06500, BEH_21790.
- (S)-Ureidoglycine <=> Glycine. (S)-Ureidoglycine + Glyoxylate <=> Glycine + Oxalureate (R10908, EC 2.6.1.112). Catalysed by (S)-ureidoglycine---glyoxylate transaminase: BEH_02060.
- Starch <=> Dextrin. Starch <=> Dextrin + Maltose (R02112, EC 3.2.1.1, 3.2.1.2). Catalysed by alpha-amylase: BEH_24775; beta-amylase: BEH_14330.
- Maltodextrin <=> Maltose. Maltodextrin + H2O <=> Maltose (R11262, EC 3.2.1.1, 3.2.1.2). Catalysed by alpha-amylase: BEH_24775; beta-amylase: BEH_14330.
- Maltose <=> D-Glucose. Maltose + H2O <=> 2 D-Glucose (R00028, EC 3.2.1.20). Catalysed by alpha-glucosidase: BEH_14345.
- S-Adenosyl-L-homocysteine <=> S-Inosyl-L-homocysteine. S-Adenosyl-L-homocysteine + H2O <=> S-Inosyl-L-homocysteine + Ammonia (R00193, EC 3.5.4.28). Catalysed by 5-methylthioadenosine/S-adenosylhomocysteine deaminase: BEH_06515, BEH_07065.
- Tetrahydrobiopterin <=> 7,8-Dihydrobiopterin. Tetrahydrobiopterin + NADP+ <=> 7,8-Dihydrobiopterin + NADPH + H+ (R11765, EC 1.5.1.3). Catalysed by dihydrofolate reductase: BEH_06125.
- Reduced FMN <=> FMN. Reduced FMN + NADP+ <=> FMN + NADPH + H+ (R05706, EC 1.5.1.38, 1.5.1.39). Catalysed by FMN reductase: BEH_21525; FMN reductase (NADPH): BEH_16025; FMN reductase [NAD(P)H]: BEH_12430.
- Reduced FMN <=> Dimethylbenzimidazole. Reduced FMN + Oxygen <=> Dimethylbenzimidazole + D-Erythrose 4-phosphate + H2O (R09083, EC 1.13.11.79). Catalysed by 5,6-dimethylbenzimidazole synthase: BEH_16050.
- Reduced FMN <=> Prenylated FMNH2. Dimethylallyl phosphate + Reduced FMN <=> Prenylated FMNH2 + Orthophosphate (R11225, EC 2.5.1.129). Catalysed by flavin prenyltransferase: BEH_01525, BEH_02255, BEH_06710.
- L-Ribulose 5-phosphate <=> L-Ribulose. ATP + L-Ribulose <=> ADP + L-Ribulose 5-phosphate (R02439, EC 2.7.1.16). Catalysed by ribulokinase: BEH_25615.
- Formaldehyde <=> Formate. Formaldehyde + NAD+ + H2O <=> Formate + NADH + H+ (R00604, EC 1.2.1.46). Catalysed by glutathione-independent formaldehyde dehydrogenase: BEH_25885.
- S-(Hydroxymethyl)glutathione <=> S-Formylglutathione. S-(Hydroxymethyl)glutathione + NAD+ <=> S-Formylglutathione + NADH + H+ (R06983, EC 1.1.1.284). Catalysed by S-(hydroxymethyl)glutathione dehydrogenase / alcohol dehydrogenase: BEH_05980, BEH_25310.
- Molybdoenzyme molybdenum cofactor <=> Guanylyl molybdenum cofactor. Molybdoenzyme molybdenum cofactor + GTP <=> Guanylyl molybdenum cofactor + Diphosphate (R11581, EC 2.7.7.77). Catalysed by molybdenum cofactor guanylyltransferase: BEH_05550.
- Molybdoenzyme molybdenum cofactor <=> Cytidylyl molybdenum cofactor. Molybdoenzyme molybdenum cofactor + CTP <=> Cytidylyl molybdenum cofactor + Diphosphate (R11582, EC 2.7.7.76). Catalysed by molybdenum cofactor cytidylyltransferase: BEH_09815.
- Dopamine <=> 3-Methoxytyramine. S-Adenosyl-L-methionine + Dopamine <=> S-Adenosyl-L-homocysteine + 3-Methoxytyramine (R04301, EC 2.1.1.6). Catalysed by catechol O-methyltransferase: BEH_10950.
- Homovanillate <=> 3,4-Dihydroxyphenylacetate. S-Adenosyl-L-methionine + 3,4-Dihydroxyphenylacetate <=> S-Adenosyl-L-homocysteine + Homovanillate (R03304, EC 2.1.1.6). Catalysed by catechol O-methyltransferase: BEH_10950.
- 5-Oxoproline <=> L-Glutamate. ATP + 5-Oxoproline + 2 H2O <=> ADP + Orthophosphate + L-Glutamate (R00251, EC 3.5.2.9). Catalysed by 5-oxoprolinase (ATP-hydrolysing) subunit A: BEH_14230.
- Propanoate <=> Propanoyl-CoA. ATP + Propanoate + CoA <=> AMP + Diphosphate + Propanoyl-CoA (R00925, EC 6.2.1.1). Catalysed by acetyl-CoA synthetase: BEH_13060, BEH_15115, BEH_21345.
- Propanoate <=> Propanoyl phosphate. ATP + Propanoate <=> ADP + Propanoyl phosphate (R01353, EC 2.7.2.1). Catalysed by acetate kinase: BEH_21260.
- D-Tagatose 6-phosphate <=> D-Tagatose 1,6-bisphosphate. D-Tagatose 6-phosphate + ATP <=> D-Tagatose 1,6-bisphosphate + ADP (R03236, EC 2.7.1.11). Catalysed by 6-phosphofructokinase 1: BEH_06915, BEH_15275.
- D-Tagatose 6-phosphate <=> D-Tagatose 1,6-bisphosphate. CTP + D-Tagatose 6-phosphate <=> CDP + D-Tagatose 1,6-bisphosphate (R03237, EC 2.7.1.11). Catalysed by 6-phosphofructokinase 1: BEH_06915, BEH_15275.
- D-Tagatose 6-phosphate <=> D-Tagatose 1,6-bisphosphate. UTP + D-Tagatose 6-phosphate <=> UDP + D-Tagatose 1,6-bisphosphate (R03238, EC 2.7.1.11). Catalysed by 6-phosphofructokinase 1: BEH_06915, BEH_15275.
- D-Tagatose 6-phosphate <=> D-Tagatose 1,6-bisphosphate. ITP + D-Tagatose 6-phosphate <=> IDP + D-Tagatose 1,6-bisphosphate (R03239, EC 2.7.1.11). Catalysed by 6-phosphofructokinase 1: BEH_06915, BEH_15275.
- myo-Inositol 4-phosphate <=> myo-Inositol. myo-Inositol 4-phosphate + H2O <=> myo-Inositol + Orthophosphate (R01186, EC 3.1.3.25). Catalysed by myo-inositol-1(or 4)-monophosphatase: BEH_05275.
- Agmatine <=> N-Carbamoylputrescine. Agmatine + H2O <=> N-Carbamoylputrescine + Ammonia (R01416, EC 3.5.3.12). Catalysed by agmatine deiminase: BEH_13350.
- 4-Aminobutyraldehyde <=> 4-Aminobutanoate. 4-Aminobutyraldehyde + NADP+ + H2O <=> 4-Aminobutanoate + NADPH + H+ (R01986, EC 1.2.1.3). Catalysed by aldehyde dehydrogenase (NAD+): BEH_02420, BEH_03240, BEH_09470, BEH_11190, BEH_12000, BEH_13370, BEH_14660.
- 4-Aminobutyraldehyde <=> 4-Aminobutanoate. 4-Aminobutyraldehyde + NAD+ + H2O <=> 4-Aminobutanoate + NADH + H+ (R02549, EC 1.2.1.3). Catalysed by aldehyde dehydrogenase (NAD+): BEH_02420, BEH_03240, BEH_09470, BEH_11190, BEH_12000, BEH_13370, BEH_14660.
- Putrescine <=> N-Acetylputrescine. Acetyl-CoA + Putrescine <=> CoA + N-Acetylputrescine (R01154, EC 2.3.1.57). Catalysed by diamine N-acetyltransferase: BEH_13295.
- Putrescine <=> 4-Aminobutyraldehyde. Putrescine + Pyruvate <=> 4-Aminobutyraldehyde + L-Alanine (R08714, EC 2.6.1.113). Catalysed by putrescine---pyruvate transaminase: BEH_13365.
- 5-Hydroxy-N-formylkynurenine <=> 5-Hydroxykynurenine. 5-Hydroxy-N-formylkynurenine + H2O <=> 5-Hydroxykynurenine + Formate (R04911, EC 3.5.1.9). Catalysed by arylformamidase: BEH_04545, BEH_23725.
- L-Adrenaline <=> L-Metanephrine. S-Adenosyl-L-methionine + L-Adrenaline <=> S-Adenosyl-L-homocysteine + L-Metanephrine (R02920, EC 2.1.1.6). Catalysed by catechol O-methyltransferase: BEH_10950.
- 3,4-Dihydroxymandelaldehyde <=> 3,4-Dihydroxyphenylethyleneglycol. 3,4-Dihydroxyphenylethyleneglycol + NAD+ <=> 3,4-Dihydroxymandelaldehyde + NADH + H+ (R04880, EC 1.1.1.1). Catalysed by S-(hydroxymethyl)glutathione dehydrogenase / alcohol dehydrogenase: BEH_05980, BEH_25310.
- 3,4-Dihydroxyphenylethyleneglycol <=> 3-Methoxy-4-hydroxyphenylethyleneglycol. S-Adenosyl-L-methionine + 3,4-Dihydroxyphenylethyleneglycol <=> S-Adenosyl-L-homocysteine + 3-Methoxy-4-hydroxyphenylethyleneglycol (R04881, EC 2.1.1.6). Catalysed by catechol O-methyltransferase: BEH_10950.
- 3,4-Dihydroxymandelate <=> 3-Methoxy-4-hydroxymandelate. S-Adenosyl-L-methionine + 3,4-Dihydroxymandelate <=> S-Adenosyl-L-homocysteine + 3-Methoxy-4-hydroxymandelate (R04887, EC 2.1.1.6). Catalysed by catechol O-methyltransferase: BEH_10950.
- L-Noradrenaline <=> L-Normetanephrine. S-Adenosyl-L-methionine + L-Noradrenaline <=> S-Adenosyl-L-homocysteine + L-Normetanephrine (R02534, EC 2.1.1.6). Catalysed by catechol O-methyltransferase: BEH_10950.
- N-Methylhydantoin <=> N-Carbamoylsarcosine. ATP + N-Methylhydantoin + 2 H2O <=> ADP + Orthophosphate + N-Carbamoylsarcosine (R03187, EC 3.5.2.14). Catalysed by N-methylhydantoinase A: BEH_25905; N-methylhydantoinase B: BEH_25900.
- L-Glutamate 5-semialdehyde <=> L-Glutamate. L-Glutamate 5-semialdehyde + NAD+ + H2O <=> L-Glutamate + NADH + H+ (R00245, EC 1.2.1.88). Catalysed by 1-pyrroline-5-carboxylate dehydrogenase: BEH_09345, BEH_16220.
- 3'-Phosphoadenylyl sulfate <=> Adenylyl sulfate. 3'-Phosphoadenylyl sulfate + H2O <=> Adenylyl sulfate + Orthophosphate (R00508, EC 3.1.3.7). Catalysed by 3'(2'), 5'-bisphosphate nucleotidase: BEH_10645; bifunctional oligoribonuclease and PAP phosphatase NrnA: BEH_21210.
- Parapyruvate <=> Pyruvate. Parapyruvate <=> 2 Pyruvate (R00008, EC 4.1.3.17). Catalysed by 4-hydroxy-4-methyl-2-oxoglutarate aldolase: BEH_09090, BEH_16690.
- Galactitol <=> Galactitol 1-phosphate. Galactitol + Protein N(pi)-phospho-L-histidine <=> Galactitol 1-phosphate + Protein histidine (R05570, EC 2.7.1.200). Catalysed by galactitol PTS system EIIC component: gatC (BEH_11115).
- D-Galactose <=> D-Tagatose (R13545, EC 5.3.1.4). Catalysed by L-arabinose isomerase: BEH_15445.
- Raffinose <=> Sucrose. Raffinose + H2O <=> D-Galactose + Sucrose (R01103, EC 3.2.1.22). Catalysed by alpha-galactosidase: BEH_17345.
- Raffinose <=> Melibiose. Raffinose + H2O <=> Melibiose + D-Fructose (R02410, EC 3.2.1.26). Catalysed by beta-fructofuranosidase: BEH_10395, BEH_14125.
- Melibiose <=> D-Glucose. Melibiose + H2O <=> D-Galactose + D-Glucose (R01101, EC 3.2.1.22). Catalysed by alpha-galactosidase: BEH_17345.
- Stachyose <=> D-Gal alpha 1->6D-Gal alpha 1->6D-Glucose. Stachyose + H2O <=> D-Gal alpha 1->6D-Gal alpha 1->6D-Glucose + D-Fructose (R03635, EC 3.2.1.26). Catalysed by beta-fructofuranosidase: BEH_10395, BEH_14125.
- D-Gal alpha 1->6D-Gal alpha 1->6D-Glucose <=> D-Galactose. D-Gal alpha 1->6D-Gal alpha 1->6D-Glucose + H2O <=> D-Galactose + Melibiose (R05549, EC 3.2.1.22). Catalysed by alpha-galactosidase: BEH_17345.
- Raffinose <=> Stachyose. Stachyose + H2O <=> Raffinose + D-Galactose (R03634, EC 3.2.1.22). Catalysed by alpha-galactosidase: BEH_17345.
- sn-Glycerol 3-phosphate <=> Glycerone phosphate. sn-Glycerol 3-phosphate + NAD+ <=> Glycerone phosphate + NADH + H+ (R00842, EC 1.1.1.94). Catalysed by glycerol-3-phosphate dehydrogenase (NAD(P)+): BEH_18915.
- sn-Glycerol 3-phosphate <=> Glycerone phosphate. sn-Glycerol 3-phosphate + NADP+ <=> Glycerone phosphate + NADPH + H+ (R00844, EC 1.1.1.94). Catalysed by glycerol-3-phosphate dehydrogenase (NAD(P)+): BEH_18915.
- sn-Glycerol 3-phosphate <=> Glycerol. ATP + Glycerol <=> ADP + sn-Glycerol 3-phosphate (R00847, EC 2.7.1.30). Catalysed by glycerol kinase: BEH_03210.
- sn-Glycerol 3-phosphate <=> Glycerone phosphate. sn-Glycerol 3-phosphate + FAD <=> Glycerone phosphate + FADH2 (R00848, EC 1.1.5.3). Catalysed by glycerol-3-phosphate dehydrogenase: BEH_03215.
- sn-Glycerol 3-phosphate <=> 1-Acyl-sn-glycerol 3-phosphate. Acyl phosphate + sn-Glycerol 3-phosphate <=> 1-Acyl-sn-glycerol 3-phosphate + Orthophosphate (R12241, EC 2.3.1.275). Catalysed by acyl phosphate:glycerol-3-phosphate acyltransferase: BEH_15955.
- 1,2-Diacyl-sn-glycerol <=> Phosphatidate. ATP + 1,2-Diacyl-sn-glycerol <=> ADP + Phosphatidate (R02240, EC 2.7.1.107). Catalysed by diacylglycerol kinase (ATP): BEH_01960, BEH_06465.
- 1,2-Diacyl-sn-glycerol <=> 3-D-Glucosyl-1,2-diacylglycerol. UDP-glucose + 1,2-Diacyl-sn-glycerol <=> UDP + 3-D-Glucosyl-1,2-diacylglycerol (R02689, EC 2.4.1.315). Catalysed by processive 1,2-diacylglycerol beta-glucosyltransferase: BEH_16315.
- 3-D-Glucosyl-1,2-diacylglycerol <=> Diglucosyldiacylglycerol. 3-D-Glucosyl-1,2-diacylglycerol + UDP-glucose <=> Diglucosyldiacylglycerol + UDP (R04377, EC 2.4.1.315). Catalysed by processive 1,2-diacylglycerol beta-glucosyltransferase: BEH_16315.
- Diglucosyldiacylglycerol <=> Glycerophosphoglycoglycerolipid. Phosphatidylglycerol + Diglucosyldiacylglycerol <=> 1,2-Diacyl-sn-glycerol + Glycerophosphoglycoglycerolipid (R05081, EC 2.7.8.20). Catalysed by lipoteichoic acid synthase: BEH_16815.
- alpha-Kojibiosyldiacylglycerol <=> Glycerophosphoglycoglycerolipid. Phosphatidylglycerol + alpha-Kojibiosyldiacylglycerol <=> 1,2-Diacyl-sn-glycerol + Glycerophosphoglycoglycerolipid (R10849, EC 2.7.8.20). Catalysed by lipoteichoic acid synthase: BEH_16815.
- N-Acetyl-D-glucosamine 6-phosphate <=> D-Glucosamine 6-phosphate. N-Acetyl-D-glucosamine 6-phosphate + H2O <=> D-Glucosamine 6-phosphate + Acetate (R02059, EC 3.5.1.25). Catalysed by N-acetylglucosamine-6-phosphate deacetylase: BEH_02360.
- N-Acetyl-D-glucosamine 6-phosphate <=> N-Acetylmuramic acid 6-phosphate. (R)-Lactate + N-Acetyl-D-glucosamine 6-phosphate <=> N-Acetylmuramic acid 6-phosphate + H2O (R08555, EC 4.2.1.126). Catalysed by N-acetylmuramic acid 6-phosphate etherase: BEH_06485.
- 3-(Methylthio)propanoate <=> 1,2-Dihydroxy-5-(methylthio)pent-1-en-3-one. 1,2-Dihydroxy-5-(methylthio)pent-1-en-3-one + Oxygen <=> 3-(Methylthio)propanoate + Formate + CO (R07363, EC 1.13.11.53). Catalysed by 1,2-dihydroxy-3-keto-5-methylthiopentene dioxygenase: BEH_04830.
- Lactosylceramide <=> Globotriaosylceramide. H2O + Globotriaosylceramide <=> D-Galactose + Lactosylceramide (R05961, EC 3.2.1.22). Catalysed by alpha-galactosidase: BEH_17345.
- Pectate <=> 4-(4-Deoxy-alpha-D-gluc-4-enuronosyl)-D-galacturonate. Pectate <=> 4-(4-Deoxy-alpha-D-gluc-4-enuronosyl)-D-galacturonate + Pectate (R02361, EC 4.2.2.2). Catalysed by pectate lyase: BEH_10455.
- 5-Dehydro-4-deoxy-D-glucuronate <=> (4S)-4,6-Dihydroxy-2,5-dioxohexanoate (R04383, EC 5.3.1.17). Catalysed by 4-deoxy-L-threo-5-hexosulose-uronate ketol-isomerase: BEH_05720, BEH_08930.
- Ethanolamine <=> Acetaldehyde. Ethanolamine <=> Acetaldehyde + Ammonia (R00749, EC 4.3.1.7). Catalysed by ethanolamine ammonia-lyase large subunit: BEH_09750; ethanolamine ammonia-lyase small subunit: BEH_09755; ethanolamine utilization protein EutA: BEH_09745.
- CDP-diacylglycerol <=> Phosphatidylglycerophosphate. CDP-diacylglycerol + sn-Glycerol 3-phosphate <=> CMP + Phosphatidylglycerophosphate (R01801, EC 2.7.8.5). Catalysed by CDP-diacylglycerol---glycerol-3-phosphate 3-phosphatidyltransferase: BEH_17875.
- Phosphatidylglycerophosphate <=> Phosphatidylglycerol. Phosphatidylglycerophosphate + H2O <=> Phosphatidylglycerol + Orthophosphate (R02029, EC 3.1.3.27). Catalysed by phosphatidylglycerophosphatase: BEH_20245.
- Cardiolipin <=> Phosphatidylglycerol. 2 Phosphatidylglycerol <=> Cardiolipin + Glycerol (R07390, EC 2.7.8.-). Catalysed by cardiolipin synthase A/B: BEH_03875, BEH_06450, BEH_14835, BEH_15220, BEH_23590.
- Cardiolipin <=> Phosphatidylglycerol. Phosphatidylglycerol + Phosphatidylethanolamine <=> Cardiolipin + Ethanolamine (R11062, EC 2.7.8.-). Catalysed by cardiolipin synthase C: BEH_08685, BEH_09840.
- D-Glucose 6-phosphate <=> D-Glucose. ATP + D-Glucose <=> ADP + D-Glucose 6-phosphate (R00299, EC 2.7.1.2). Catalysed by glucokinase: BEH_19790.
- D-Glucose 6-phosphate <=> D-Fructose 6-phosphate (R00771, EC 5.3.1.9). Catalysed by glucose-6-phosphate isomerase: BEH_22070.
- D-Ornithine <=> 5-Amino-2-oxopentanoic acid. D-Ornithine + 2-Oxo acid <=> 5-Amino-2-oxopentanoic acid + D-Amino acid (R02459, EC 2.6.1.21). Catalysed by D-alanine transaminase: BEH_06240.
- Glutathione <=> Cys-Gly. Glutathione + H2O <=> Cys-Gly + L-Glutamate (R00494, EC 3.4.19.13). Catalysed by gamma-glutamyltranspeptidase / glutathione hydrolase: BEH_07100, BEH_08475, BEH_15910, BEH_17250, BEH_26020.
- Cys-Gly <=> Glycine + L-Cysteine. Cys-Gly + H2O <=> L-Cysteine + Glycine (R00899, EC 3.4.11.1). Catalysed by leucyl aminopeptidase: BEH_22205.
- Glutathione <=> (5-L-Glutamyl)-L-amino acid. Glutathione + L-Amino acid <=> Cys-Gly + (5-L-Glutamyl)-L-amino acid (R01262, EC 2.3.2.2). Catalysed by gamma-glutamyltranspeptidase / glutathione hydrolase: BEH_07100, BEH_08475, BEH_15910, BEH_17250, BEH_26020.
- R-S-Glutathione <=> R-S-Cysteinylglycine. R-S-Glutathione + H2O <=> R-S-Cysteinylglycine + L-Glutamate (R03916, EC 2.3.2.2). Catalysed by gamma-glutamyltranspeptidase / glutathione hydrolase: BEH_07100, BEH_08475, BEH_15910, BEH_17250, BEH_26020.
- R-S-Cysteinylglycine <=> S-Substituted L-cysteine. R-S-Cysteinylglycine + H2O <=> S-Substituted L-cysteine + Glycine (R04951, EC 3.4.11.1). Catalysed by leucyl aminopeptidase: BEH_22205.
- Glutathione disulfide <=> Glutathione. Hydrogen peroxide + 2 Glutathione <=> Glutathione disulfide + 2 H2O (R00274, EC 1.11.1.9). Catalysed by glutathione peroxidase: BEH_06070.
- L-Fucose <=> L-Fucono-1,5-lactone. L-Fucose + NAD+ <=> L-Fucono-1,5-lactone + NADH + H+ (R08926, EC 1.1.1.122). Catalysed by D-threo-aldose 1-dehydrogenase: BEH_26555.
- (R)-2,3-Dihydroxypropane-1-sulfonate <=> (2R)-3-Sulfolactate. (R)-2,3-Dihydroxypropane-1-sulfonate + 2 NAD+ + H2O <=> (2R)-3-Sulfolactate + 2 NADH + 2 H+ (R09545, EC 1.1.1.308). Catalysed by sulfopropanediol 3-dehydrogenase: BEH_11410.
- Nitroalkane <=> Nitrite. Ethylnitronate + Oxygen + Reduced FMN <=> Acetaldehyde + Nitrite + FMN + H2O (R00025, EC 1.13.12.16). Catalysed by nitronate monooxygenase: BEH_11345, BEH_16115.
- (R)-Malate <=> Pyruvate. (R)-Malate + NAD+ <=> Pyruvate + CO2 + NADH + H+ (R00215, EC 1.1.1.83). Catalysed by tartrate dehydrogenase/decarboxylase / D-malate dehydrogenase: BEH_14175.
- 4-Carboxy-4-hydroxy-2-oxoadipate <=> Oxaloacetate. 4-Carboxy-4-hydroxy-2-oxoadipate <=> Oxaloacetate + Pyruvate (R00350, EC 4.1.3.17). Catalysed by 4-hydroxy-4-methyl-2-oxoglutarate aldolase: BEH_09090, BEH_16690.
- 4-Hydroxy-2-oxoglutarate <=> Glyoxylate. 4-Hydroxy-2-oxoglutarate <=> Pyruvate + Glyoxylate (R00470, EC 4.1.3.42). Catalysed by 2-dehydro-3-deoxyphosphogluconate aldolase / (4S)-4-hydroxy-2-oxoglutarate aldolase: BEH_05725, BEH_08920, BEH_11065.
- L-Asparagine <=> L-Aspartate. L-Asparagine + H2O <=> L-Aspartate + Ammonia (R00485, EC 3.5.1.1). Catalysed by L-asparaginase: BEH_03075, BEH_18970, BEH_22645.
- Nitrile <=> Ammonia. Nitrile + 2 H2O <=> Carboxylate + Ammonia (R00540, EC 3.5.5.1). Catalysed by nitrilase: BEH_12090.
- L-Asparagine <=> L-Aspartate. ATP + L-Aspartate + L-Glutamine + H2O <=> AMP + Diphosphate + L-Asparagine + L-Glutamate (R00578, EC 6.3.5.4). Catalysed by asparagine synthase (glutamine-hydrolysing): BEH_03645, BEH_16080, BEH_17320.
- ITP <=> IDP. ITP + H2O <=> IDP + Orthophosphate (R00719, EC 3.6.1.73). Catalysed by inosine/xanthosine triphosphatase: yjjX (BEH_21425).
- ITP <=> IMP. ITP + H2O <=> IMP + Diphosphate (R00720, EC 3.6.1.66). Catalysed by XTP/dITP diphosphohydrolase: BEH_20825.
- ITP <=> IDP. ATP + IDP <=> ADP + ITP (R00722, EC 2.7.4.6). Catalysed by nucleoside-diphosphate kinase: BEH_18865.
- Ethanol <=> Acetaldehyde. Ethanol + NADP+ <=> Acetaldehyde + NADPH + H+ (R00746, EC 1.1.1.2). Catalysed by alcohol dehydrogenase (NADP+): BEH_12815.
- Ethanol <=> Acetaldehyde. Ethanol + NAD+ <=> Acetaldehyde + NADH + H+ (R00754, EC 1.1.1.1). Catalysed by S-(hydroxymethyl)glutathione dehydrogenase / alcohol dehydrogenase: BEH_05980, BEH_25310.
- D-Sorbitol <=> D-Fructose. D-Sorbitol + NAD+ <=> D-Fructose + NADH + H+ (R00875, EC 1.1.1.14). Catalysed by L-iditol 2-dehydrogenase: BEH_00910.
- D-Ribose <=> D-Ribose 5-phosphate. ATP + D-Ribose <=> ADP + D-Ribose 5-phosphate (R01051, EC 2.7.1.15). Catalysed by ribokinase: BEH_01705, BEH_14540, BEH_25930.
- ADP-ribose <=> D-Ribose 5-phosphate. ADP-ribose + H2O <=> AMP + D-Ribose 5-phosphate (R01054, EC 3.6.1.13, 3.6.1.-). Catalysed by ADP-ribose diphosphatase: BEH_19250.
- Butanoylphosphate <=> Butanoyl-CoA. Butanoyl-CoA + Orthophosphate <=> CoA + Butanoylphosphate (R01174, EC 2.3.1.19). Catalysed by phosphate butyryltransferase: BEH_19450.
- O-Acetyl-L-homoserine <=> L-Homocysteine. O-Acetyl-L-homoserine + Hydrogen sulfide <=> L-Homocysteine + Acetate (R01287, EC 2.5.1.49). Catalysed by O-acetylhomoserine (thiol)-lyase: BEH_16515.
- 2-Oxosuccinamate <=> Oxaloacetate. 2-Oxosuccinamate + H2O <=> Oxaloacetate + Ammonia (R00348, EC 3.5.1.3). Catalysed by omega-amidase: BEH_08680.
- Acyl-[acyl-carrier protein] <=> trans-2,3-Dehydroacyl-[acyl-carrier protein]. Acyl-[acyl-carrier protein] + NADP+ <=> trans-2,3-Dehydroacyl-[acyl-carrier protein] + NADPH + H+ (R01404, EC 1.3.1.10, 1.3.1.104). Catalysed by enoyl-[acyl-carrier protein] reductase I: BEH_03945; enoyl-[acyl-carrier protein] reductase III: BEH_02810.
- D-Xylonate <=> 2-Dehydro-3-deoxy-D-xylonate. D-Xylonate <=> 2-Dehydro-3-deoxy-D-xylonate + H2O (R02429, EC 4.2.1.82). Catalysed by xylonate dehydratase: BEH_11895.
- 2-Dehydro-3-deoxy-D-xylonate <=> Pyruvate. 2-Dehydro-3-deoxy-D-xylonate <=> Pyruvate + Glycolaldehyde (R01782, EC 4.1.2.28). Catalysed by 2-dehydro-3-deoxy-D-pentonate aldolase: BEH_10570.
- 2-Dehydro-3-deoxy-D-xylonate <=> 2,5-Dioxopentanoate. 2-Dehydro-3-deoxy-D-xylonate <=> 2,5-Dioxopentanoate + H2O (R09186, EC 4.2.1.141). Catalysed by 2-dehydro-3-deoxy-D-arabinonate dehydratase: BEH_11885.
- D-Xylose <=> D-Xylulose (R01432, EC 5.3.1.5). Catalysed by xylose isomerase: BEH_10420.
